L-tyrosine degradation V (Stickland reaction) in an organism or community that the file does not name
Subsystem of filtered-Reactions.tbl (DriesClose/Validation-PaRMMoSaHN), a genome-scale metabolic model of an organism or community that the file does not name. It holds 12 reactions and 3 genes.

- 2-Oxoglutarate + L-Tryptophan <=> L-Glutamate + Indolepyruvate in the cytosol. L-Tryptophan:2-oxoglutarate aminotransferase (EC 2.6.1.1, 2.6.1.57, 2.6.1.27), encoded by OCPOBL_04985. KEGG R00684; MetaNetX MNXR104947.
- 2-Oxoglutarate + 5-Hydroxy-L-tryptophan <=> L-Glutamate + 5-Hydroxyindolepyruvate in the cytosol. 5-Hydroxy-L-tryptophan:2-oxoglutarate aminotransferase (EC 2.6.1.1, 2.6.1.57, 2.6.1.27), encoded by OCPOBL_04985. MetaNetX MNXR107675.
- NAD + Indolelactate <=> H+ + NADH + Indolepyruvate in the cytosol. Indolelactate:NAD+ oxidoreductase (EC 1.1.1.110, 1.1.1.222), encoded by OCPOBL_04210. KEGG R01971; MetaNetX MNXR107253.
- NAD + PLCT <=> H+ + NADH + Phenylpyruvate in the cytosol. Phenyllactate:NAD+ oxidoreductase (EC 1.1.1.110, 1.1.1.222), encoded by OCPOBL_04210. MetaNetX MNXR106955.
- NADP + PLCT <=> H+ + NADPH + Phenylpyruvate in the cytosol. Phenyllactate:NADP+ oxidoreductase (EC 1.1.1.110, 1.1.1.222), encoded by OCPOBL_04210. MetaNetX MNXR106956.
- NAD + HPL <=> H+ + NADH + p-hydroxyphenylpyruvate in the cytosol. 4-hydroxyphenyllactate:NAD+ oxidoreductase (EC 1.1.1.110, 1.1.1.222), encoded by OCPOBL_04210. KEGG R03336; MetaNetX MNXR94842.
- NAD + (R)-3-(4-Hydroxyphenyl)lactate <=> H+ + NADH + p-hydroxyphenylpyruvate in the cytosol. (R)-3-(4-hydroxyphenyl)lactate:NAD+ 2-oxidoreductase (EC 1.1.1.110, 1.1.1.222), encoded by OCPOBL_04210. KEGG R03337; MetaNetX MNXR108103.
- NADP + HPL <=> H+ + NADPH + p-hydroxyphenylpyruvate in the cytosol. 4-Hydroxyphenyllactate:NADP+ oxidoreductase (EC 1.1.1.110, 1.1.1.222), encoded by OCPOBL_04210. KEGG R03338; MetaNetX MNXR108104.
- NADP + (R)-3-(4-Hydroxyphenyl)lactate <=> H+ + NADPH + p-hydroxyphenylpyruvate in the cytosol. (R)-3-(4-hydroxyphenyl)lactate:NADP+ 2-oxidoreductase (EC 1.1.1.110, 1.1.1.222), encoded by OCPOBL_04210. KEGG R03339; MetaNetX MNXR108105.
- (E)-Cinnamate + ETF-Reduced => H+ + ETF-Oxidized + Phenylpropanoate in the cytosol. 3-(aryl)acrylate reductase (EC 1.3.8.15), encoded by OCPOBL_18970.
- ETF-Reduced + (2E)-3-(1H-indol-3-yl)prop-2-enoate => H+ + ETF-Oxidized + 3-(1H-indol-3-yl)propanoate in the cytosol. 3-(aryl)acrylate reductase (EC 1.3.8.15), encoded by OCPOBL_18970.
- 4-Coumarate + ETF-Reduced => H+ + ETF-Oxidized + Phloretate in the cytosol. 3-(aryl)acrylate reductase (EC 1.3.8.15), encoded by OCPOBL_18970.